Reactions with no subsystem in Firmicutes bacterium CAG:103 (metagenomic species pangenome msp_0654) (part 1 of 3)
Subsystem of Gut microbiome atlas model msp_0654, a genome-scale metabolic model of Firmicutes bacterium CAG:103 (metagenomic species pangenome msp_0654). It holds 480 reactions.

- Phosphate + PPi → H2O + Triphosphate in the cytosol. Triphosphate phosphohydrolase (EC 3.6.1.25, 3.6.1.1), no gene assigned.
- ADP + H+ + Triphosphate → ATP + PPi in the cytosol. ATP:polyphosphate phosphotransferase (EC 2.7.4.1), no gene assigned.
- H2O + Adenosine 3-5-bisphosphate → Phosphate + AMP + H+ in the cytosol. Adenosine 3',5'-bisphosphate 3'(2')-phosphohydrolase (EC 3.1.3.7), no gene assigned.
- NH3 + S-Inosyl-L-homocysteine → H2O + S-Adenosyl-homocysteine + H+ in the cytosol. S-Adenosyl-L-homocysteine aminohydrolase (EC 3.5.4.28), no gene assigned.
- 2 S-Adenosyl-L-methionine + UroporphyrinogenIII ⇌ 2 S-Adenosyl-homocysteine + 4 H+ + Sirohydrochlorin in the cytosol. uroporphyrinogen methyltransferase (EC 2.1.1.107), no gene assigned.
- Fe2+ + Sirohydrochlorin ⇌ 2 H+ + Siroheme in the cytosol. sirohydrochlorin ferrochelatase, no gene assigned.
- 54.613 H2O + 59.98 ATP + 0.001787 NAD + 4.5e-05 NADH + 0.000335 NADPH + 0.000112 NADP + 0.000168 CoA + 0.01128 NH3 + 0.000223 FAD + 0.000223 Pyridoxal phosphate + 0.000223 S-Adenosyl-L-methionine + 0.000279 Acetyl-CoA + 0.2557 L-Glutamate + 0.000223 Heme + 0.003008 Mn2+ + 0.5953 Glycine + 0.003008 Zn2+ + 0.4991 L-Alanine + 0.2091 GTP + 0.3334 L-Lysine + 0.2342 L-Aspartate + 0.000223 GSH + 0.00376 Sulfate + 0.2874 L-Arginine + 0.1298 CTP + 0.2557 L-Glutamine + 0.2097 L-Serine + 0.000223 TPP + 0.003008 Cu2+ + 0.1493 L-Methionine + 0.1401 UTP + 0.004512 Ca2+ + 0.05523 L-Tryptophan + 0.18 L-Phenylalanine + 0.134 L-Tyrosine + 3.1e-05 Malonyl-CoA + 9.8e-05 Succinyl-CoA + 0.08899 L-Cysteine + 0.000223 Tetrahydrofolate + 0.004512 Cl- + 0.4378 L-Leucine + 0.02481 dATP + 0.03327 Putrescine + 0.0921 L-Histidine + 0.000223 5-10-Methylenetetrahydrofolate + 0.2148 L-Proline + 0.2342 L-Asparagine + 0.003008 Co2+ + 0.4119 L-Valine + 0.2465 L-Threonine + 0.000223 10-Formyltetrahydrofolate + 0.000223 Chorismate + 0.000223 Riboflavin + 0.02561 dGTP + 0.007519 Mg + 0.006744 Spermidine + 0.2823 L-Isoleucine + 0.000223 5-Methyltetrahydrofolate + 0.02561 dCTP + 0.02481 TTP + 0.000223 Siroheme + 5.5e-05 Bactoprenyl diphosphate + 0.006767 Fe2+ + 0.006767 fe3 + 0.001345 two linked disacharide tripeptide murein units (uncrosslinked, middle of chain) + 0.000605 two disacharide linked murein units, tripeptide crosslinked tetrapeptide (A2pm->D-ala) (middle of chain) + 0.005381 two linked disacharide tetrapeptide murein units (uncrosslinked, middle of chain) + 0.005448 two disacharide linked murein units, tetrapeptide corsslinked tetrapeptide (A2pm->D-ala) (middle of chain) + 0.000673 three disacharide linked murein units (tetrapeptide crosslinked tetrapeptide (A2pm->D-ala) & tetrapeptide corsslinked tetrapeptide (A2pm->D-ala)) (middle of chain) → 59.81 ADP + 58.8062 Phosphate + 0.7498 PPi + 59.81 H+ + Biomass in the cytosol. Biomass_Bacteria, no gene assigned.
- H2O + Acetamide → NH3 + Acetate in the cytosol. Acetamide amidohydrolase (EC 3.5.1.4), no gene assigned.
- ATP + D-Fructose → ADP + D-fructose-6-phosphate in the cytosol. ATP:D-fructose 6-phosphotransferase (EC 2.7.1.1, 2.7.1.4), no gene assigned.
- PPi + D-fructose-6-phosphate → Phosphate + H+ + D-fructose-1,6-bisphosphate in the cytosol. Pyrophosphate:D-fructose-6-phosphate 1-phosphotransferase (EC 2.7.1.90), no gene assigned.
- CTP + D-fructose-6-phosphate → CDP + D-fructose-1,6-bisphosphate in the cytosol. CTP:D-fructose-6-phosphate 1-phosphotransferase (EC 2.7.1.11), no gene assigned.
- Phosphoenolpyruvate + CDP → Pyruvate + CTP in the cytosol. CTP:pyruvate O2-phosphotransferase (EC 2.7.1.40), no gene assigned.
- H2O + Cystathionine ⇌ NH3 + Pyruvate + Homocysteine in the cytosol. Cystathionine L-homocysteine-lyase (deaminating) (EC 4.4.1.8), no gene assigned.
- TPP + ALCTT ⇌ Pyruvate + 2-Hydroxyethyl-ThPP in the cytosol. 2-Acetolactate pyruvate-lyase (carboxylating) (EC 2.2.1.6), no gene assigned.
- NADH + Pyruvate + H+ + L-Norvaline → H2O + NAD + (2S)-2-{[1-(R)-Carboxyethyl]amino}pentanoate in the cytosol. (2S)-2-{[1-(R)-carboxyethyl]amino}pentanoate dehydrogenase (NAD+, (EC 1.5.1.28), no gene assigned.
- CoA + Pyruvate + Oxidizedferredoxin → CO2 + Acetyl-CoA + H+ + Reducedferredoxin in the cytosol. rxn05938 (EC 1.2.7.1), no gene assigned.
- Acetyl-CoA + Maltose → CoA + Acetyl-maltose in the cytosol. Acetyl-CoA:maltose O-acetyltransferase (EC 2.3.1.79), no gene assigned.
- Acetyl-CoA + Bekanamycin → CoA + H+ + N6'-Acetylkanamycin-B in the cytosol. Acetyl-CoA:kanamycin-B N6'-acetyltransferase (EC 2.3.1.82), no gene assigned.
- Acetyl-CoA + Chloramphenicol → CoA + Chloramphenicol 3-acetate in the cytosol. Acetyl-CoA:chloramphenicol O3-acetyltransferase (EC 2.3.1.28), no gene assigned.
- 14 NADPH + Acetyl-CoA + 20 H+ + 7 Malonyl-CoA → 6 H2O + 14 NADP + 8 CoA + 7 CO2 + Palmitate in the cytosol. KAS8 (EC 2.3.1.41), no gene assigned.
- 12 NADPH + Acetyl-CoA + 17 H+ + 6 Malonyl-CoA → 5 H2O + 12 NADP + 7 CoA + 6 CO2 + Myristic acid in the cytosol. b-ketoacyl synthetase (n-C14:0) (EC 2.3.1.41), no gene assigned.
- Acetyl-CoA + beta-D-Galactoside → CoA + 6-Acetyl-beta-D-galactoside in the cytosol. Acyl-CoA:beta-D-galactoside 6-acetyltransferase (EC 2.3.1.18), no gene assigned.
- Acetyl-CoA + Carboxybiotin-carboxyl-carrier protein → Malonyl-CoA + Holo-[carboxylase] in the cytosol. Acetyl-CoA:carbon-dioxide ligase (ADP-forming) (EC 6.4.1.2), no gene assigned.
- 10 NADPH + 14 H+ + 5 Malonyl-CoA + Isobutyryl-CoA → 4 H2O + 10 NADP + 6 CoA + 5 CO2 + fa1 in the cytosol. KAS1 (EC 2.3.1.41), no gene assigned.
- ATP + CoA + H+ + fa1 → PPi + AMP + fa1coa in the cytosol. FACOAL140(ISO) (EC 6.2.1.3), no gene assigned.
- Glycerol-3-phosphate + 0.1 Palmitoyl-CoA + 0.03 strcoa + 0.03 Myristoyl-CoA + 0.07 fa11coa + 0.17 fa12coa + 0.01 fa1coa + 0.2 fa3coa + 0.34 fa4coa + 0.05 fa6coa ⇌ CoA + 0.01 1ag3p_BS in the cytosol. G3POA_BS (EC 2.3.1.15), no gene assigned.
- Glycerol-3-phosphate + 0.1 Palmitoyl-CoA + 0.03 strcoa + 0.03 Myristoyl-CoA + 0.07 Iso-C17:0 CoA + 0.17 Anteiso-C17:0 CoA + 0.01 Iso-C14:0 CoA + 0.2 Iso-C15:0 CoA + 0.34 Anteiso-C15:0 CoA + 0.05 Iso-C16:0 CoA ⇌ CoA + 0.01 1ag3p_BS in the cytosol. glycerol-3-phosphate O-acyltransferase (EC 2.3.1.15), no gene assigned.
- Glycerol-3-phosphate + fa1coa → CoA + 1-isotetradecanoyl-sn-glycerol 3-phosphate in the cytosol. isotetradecanoyl-glycerol-3-phosphate O-acyltransferase (EC 2.3.1.15), no gene assigned.
- fa1coa + 1-isotetradecanoyl-sn-glycerol 3-phosphate → CoA + 1,2-diisotetradecanoyl-sn-glycerol 3-phosphate in the cytosol. isotetradecanoyl-1-acylglycerol-3-phosphate O-acyltransferase (EC 2.3.1.51), no gene assigned.
- CTP + 1,2-diisotetradecanoyl-sn-glycerol 3-phosphate ⇌ PPi + CDP-1,2-diisotetradecanoylglycerol in the cytosol. isotetradecanoyl-phosphatidate cytidylyltransferase (EC 2.7.7.41), no gene assigned.
- Glycerol-3-phosphate + CDP-1,2-diisotetradecanoylglycerol → CMP + Diisotetradecanoylphosphatidylglycerophosphate in the cytosol. isotetradecanoyl-CDPdiacylglycerol:sn-glycerol-3-phosphate 3-phosphatidyltransferase (EC 2.7.8.5), no gene assigned.
- H2O + Diisotetradecanoylphosphatidylglycerophosphate → Phosphate + H+ + Diisotetradecanoylphosphatidylglycerol in the cytosol. isotetradecanoyl-Phosphatidylglycerophosphate phosphohydrolase (EC 3.1.3.27), no gene assigned.
- ATP + CoA + H+ + fa1 → PPi + AMP + Iso-C14:0 CoA in the cytosol. fatty-acid--CoA ligase (Iso-C14:0) (EC 6.2.1.3), no gene assigned.
- 12 NADPH + 17 H+ + 6 Malonyl-CoA + Isovaleryl-CoA → 5 H2O + 12 NADP + 7 CoA + 6 CO2 + fa11 in the cytosol. KAS11 (EC 2.3.1.41), no gene assigned.
- ATP + CoA + H+ + fa11 → PPi + AMP + fa11coa in the cytosol. FACOAL170(ISO) (EC 6.2.1.3), no gene assigned.
- Glycerol-3-phosphate + fa11coa → CoA + 1-isoheptadecanoyl-sn-glycerol 3-phosphate in the cytosol. isoheptadecanoyl-glycerol-3-phosphate O-acyltransferase (EC 2.3.1.15), no gene assigned.
- fa11coa + 1-isoheptadecanoyl-sn-glycerol 3-phosphate → CoA + 1,2-diisoheptadecanoyl-sn-glycerol 3-phosphate in the cytosol. isoheptadecanoyl-1-acylglycerol-3-phosphate O-acyltransferase (EC 2.3.1.51), no gene assigned.
- CTP + 1,2-diisoheptadecanoyl-sn-glycerol 3-phosphate ⇌ PPi + CDP-1,2-diisoheptadecanoylglycerol in the cytosol. isoheptadecanoyl-phosphatidate cytidylyltransferase (EC 2.7.7.41), no gene assigned.
- Glycerol-3-phosphate + CDP-1,2-diisoheptadecanoylglycerol → CMP + Diisoheptadecanoylphosphatidylglycerophosphate in the cytosol. isoheptadecanoyl-CDPdiacylglycerol:sn-glycerol-3-phosphate 3-phosphatidyltransferase (EC 2.7.8.5), no gene assigned.
- H2O + Diisoheptadecanoylphosphatidylglycerophosphate → Phosphate + H+ + Diisoheptadecanoylphosphatidylglycerol in the cytosol. isoheptadecanoyl-Phosphatidylglycerophosphate phosphohydrolase (EC 3.1.3.27), no gene assigned.
- ATP + CoA + H+ + fa11 → PPi + AMP + Iso-C17:0 CoA in the cytosol. fatty-acid--CoA ligase (Iso-C17:0) (EC 6.2.1.3), no gene assigned.
- 12 NADPH + 17 H+ + 6 Malonyl-CoA + 2-Methylbutyryl-CoA → 5 H2O + 12 NADP + 7 CoA + 6 CO2 + fa12 in the cytosol. KAS12 (EC 2.3.1.41), no gene assigned.
- ATP + CoA + H+ + fa12 → PPi + AMP + fa12coa in the cytosol. FACOAL170(anteiso) (EC 6.2.1.3), no gene assigned.
- Glycerol-3-phosphate + fa12coa → CoA + 1-anteisoheptadecanoyl-sn-glycerol 3-phosphate in the cytosol. anteisoheptadecanoyl-glycerol-3-phosphate O-acyltransferase (EC 2.3.1.15), no gene assigned.
- fa12coa + 1-anteisoheptadecanoyl-sn-glycerol 3-phosphate → CoA + 1,2-dianteisoheptadecanoyl-sn-glycerol 3-phosphate in the cytosol. anteisoheptadecanoyl-1-acylglycerol-3-phosphate O-acyltransferase (EC 2.3.1.51), no gene assigned.
- CTP + 1,2-dianteisoheptadecanoyl-sn-glycerol 3-phosphate ⇌ PPi + CDP-1,2-dianteisoheptadecanoylglycerol in the cytosol. anteisoheptadecanoyl-phosphatidate cytidylyltransferase (EC 2.7.7.41), no gene assigned.
- Glycerol-3-phosphate + CDP-1,2-dianteisoheptadecanoylglycerol → CMP + Dianteisoheptadecanoylphosphatidylglycerophosphate in the cytosol. anteisoheptadecanoyl-CDPdiacylglycerol:sn-glycerol-3-phosphate 3-phosphatidyltransferase (EC 2.7.8.5), no gene assigned.
- H2O + Dianteisoheptadecanoylphosphatidylglycerophosphate → Phosphate + H+ + Dianteisoheptadecanoylphosphatidylglycerol in the cytosol. anteisoheptadecanoyl-Phosphatidylglycerophosphate phosphohydrolase (EC 3.1.3.27), no gene assigned.
- ATP + CoA + H+ + fa12 → PPi + AMP + Anteiso-C17:0 CoA in the cytosol. fatty-acid--CoA ligase (anteiso-C17:0) (EC 6.2.1.3), no gene assigned.
- 10 NADPH + 14 H+ + 5 Malonyl-CoA + Isovaleryl-CoA → 4 H2O + 10 NADP + 6 CoA + 5 CO2 + fa3 in the cytosol. KAS3 (EC 2.3.1.41), no gene assigned.
- ATP + CoA + H+ + fa3 → PPi + AMP + fa3coa in the cytosol. FACOAL150(ISO) (EC 6.2.1.3), no gene assigned.
- Glycerol-3-phosphate + fa3coa → CoA + 1-isopentadecanoyl-sn-glycerol 3-phosphate in the cytosol. isopentadecanoyl-glycerol-3-phosphate O-acyltransferase (EC 2.3.1.15), no gene assigned.
- fa3coa + 1-isopentadecanoyl-sn-glycerol 3-phosphate → CoA + 1,2-diisopentadecanoyl-sn-glycerol 3-phosphate in the cytosol. isopentadecanoyl-1-acylglycerol-3-phosphate O-acyltransferase (EC 2.3.1.51), no gene assigned.
- CTP + 1,2-diisopentadecanoyl-sn-glycerol 3-phosphate ⇌ PPi + CDP-1,2-diisopentadecanoylglycerol in the cytosol. isopentadecanoyl-phosphatidate cytidylyltransferase (EC 2.7.7.41), no gene assigned.
- Glycerol-3-phosphate + CDP-1,2-diisopentadecanoylglycerol → CMP + Diisopentadecanoylphosphatidylglycerophosphate in the cytosol. isopentadecanoyl-CDPdiacylglycerol:sn-glycerol-3-phosphate 3-phosphatidyltransferase (EC 2.7.8.5), no gene assigned.
- H2O + Diisopentadecanoylphosphatidylglycerophosphate → Phosphate + H+ + Diisopentadecanoylphosphatidylglycerol in the cytosol. isopentadecanoyl-Phosphatidylglycerophosphate phosphohydrolase (EC 3.1.3.27), no gene assigned.
- ATP + CoA + H+ + fa3 → PPi + AMP + Iso-C15:0 CoA in the cytosol. fatty-acid--CoA ligase (Iso-C15:0) (EC 6.2.1.3), no gene assigned.
- 10 NADPH + 14 H+ + 5 Malonyl-CoA + 2-Methylbutyryl-CoA → 4 H2O + 10 NADP + 6 CoA + 5 CO2 + fa4 in the cytosol. KAS4 (EC 2.3.1.41), no gene assigned.
- ATP + CoA + H+ + fa4 → PPi + AMP + fa4coa in the cytosol. FACOAL150(anteiso) (EC 6.2.1.3), no gene assigned.
- Glycerol-3-phosphate + fa4coa → CoA + 1-anteisopentadecanoyl-sn-glycerol 3-phosphate in the cytosol. anteisopentadecanoyl-glycerol-3-phosphate O-acyltransferase (EC 2.3.1.15), no gene assigned.
- fa4coa + 1-anteisopentadecanoyl-sn-glycerol 3-phosphate → CoA + 1,2-dianteisopentadecanoyl-sn-glycerol 3-phosphate in the cytosol. anteisopentadecanoyl-1-acylglycerol-3-phosphate O-acyltransferase (EC 2.3.1.51), no gene assigned.
- CTP + 1,2-dianteisopentadecanoyl-sn-glycerol 3-phosphate ⇌ PPi + CDP-1,2-dianteisopentadecanoylglycerol in the cytosol. anteisopentadecanoyl-phosphatidate cytidylyltransferase (EC 2.7.7.41), no gene assigned.
- Glycerol-3-phosphate + CDP-1,2-dianteisopentadecanoylglycerol → CMP + Dianteisopentadecanoylphosphatidylglycerophosphate in the cytosol. anteisopentadecanoyl-CDPdiacylglycerol:sn-glycerol-3-phosphate 3-phosphatidyltransferase (EC 2.7.8.5), no gene assigned.
- H2O + Dianteisopentadecanoylphosphatidylglycerophosphate → Phosphate + H+ + Dianteisopentadecanoylphosphatidylglycerol in the cytosol. anteisopentadecanoyl-Phosphatidylglycerophosphate phosphohydrolase (EC 3.1.3.27), no gene assigned.
- ATP + CoA + H+ + fa4 → PPi + AMP + Anteiso-C15:0 CoA in the cytosol. fatty-acid--CoA ligase (anteiso-C15:0) (EC 6.2.1.3), no gene assigned.
- 12 NADPH + 17 H+ + 6 Malonyl-CoA + Isobutyryl-CoA → 5 H2O + 12 NADP + 7 CoA + 6 CO2 + fa6 in the cytosol. KAS6 (EC 2.3.1.41), no gene assigned.
- ATP + CoA + H+ + fa6 → PPi + AMP + fa6coa in the cytosol. FACOAL160(ISO) (EC 6.2.1.3), no gene assigned.
- Glycerol-3-phosphate + fa6coa → CoA + 1-isohexadecanoyl-sn-glycerol 3-phosphate in the cytosol. isohexadecanoyl-glycerol-3-phosphate O-acyltransferase (EC 2.3.1.15), no gene assigned.
- fa6coa + 1-isohexadecanoyl-sn-glycerol 3-phosphate → CoA + 1,2-diisohexadecanoyl-sn-glycerol 3-phosphate in the cytosol. isohexadecanoyl-1-acylglycerol-3-phosphate O-acyltransferase (EC 2.3.1.51), no gene assigned.
- CTP + 1,2-diisohexadecanoyl-sn-glycerol 3-phosphate ⇌ PPi + CDP-1,2-diisohexadecanoylglycerol in the cytosol. isohexadecanoyl-phosphatidate cytidylyltransferase (EC 2.7.7.41), no gene assigned.
- Glycerol-3-phosphate + CDP-1,2-diisohexadecanoylglycerol → CMP + Diisohexadecanoylphosphatidylglycerophosphate in the cytosol. isohexadecanoyl-CDPdiacylglycerol:sn-glycerol-3-phosphate 3-phosphatidyltransferase (EC 2.7.8.5), no gene assigned.
- H2O + Diisohexadecanoylphosphatidylglycerophosphate → Phosphate + H+ + Diisohexadecanoylphosphatidylglycerol in the cytosol. isohexadecanoyl-Phosphatidylglycerophosphate phosphohydrolase (EC 3.1.3.27), no gene assigned.
- ATP + CoA + H+ + fa6 → PPi + AMP + Iso-C16:0 CoA in the cytosol. fatty-acid--CoA ligase (Iso-C16:0) (EC 6.2.1.3), no gene assigned.
- 11 NADPH + 16 H+ + 6 Malonyl-CoA + 2-Methylbutyryl-CoA ⇌ 5 H2O + 11 NADP + 7 CoA + 6 CO2 + Fatty acid (Anteiso-C17:1) in the cytosol. b-ketoacyl synthetase (Anteiso-C17:1) (EC 2.3.1.41), no gene assigned.
- ATP + CoA + Fatty acid (Anteiso-C17:1) → PPi + AMP + Anteiso-C17:1 CoA in the cytosol. fatty-acid--CoA ligase (anteiso-C17:1) (EC 6.2.1.3), no gene assigned.
- 16 NADPH + Acetyl-CoA + 23 H+ + 8 Malonyl-CoA → 7 H2O + 16 NADP + 9 CoA + 8 CO2 + ocdca in the cytosol. b-ketoacyl synthetase (n-C18:0) (EC 2.3.1.41), no gene assigned.
- ATP + CoA + H+ + ocdca → PPi + AMP + strcoa in the cytosol. fatty-acid-CoA ligase (octadecanoate transport via vectoral Co-A coupling) (EC 6.2.1.3), no gene assigned.
- strcoa + 1-octadecanoyl-sn-glycerol 3-phosphate → CoA + 1,2-dioctadecanoyl-sn-glycerol 3-phosphate in the cytosol. stearoyl-1-acylglycerol-3-phosphate O-acyltransferase (EC 2.3.1.51), no gene assigned.
- CTP + 1,2-dioctadecanoyl-sn-glycerol 3-phosphate ⇌ PPi + CDP-1,2-dioctadecanoylglycerol in the cytosol. CDP-diacylglycerol synthetase (n-C18:0) (EC 2.7.7.41), no gene assigned.
- Glycerol-3-phosphate + CDP-1,2-dioctadecanoylglycerol ⇌ CMP + Phosphatidylglycerophosphate dioctadecanoyl in the cytosol. Phosphatidylglycerol synthase (n-C18:0) (EC 2.7.8.5), no gene assigned.
- H2O + Phosphatidylglycerophosphate dioctadecanoyl → Phosphate + H+ + Phosphatidylglycerol dioctadecanoyl in the cytosol. phosphatidylglycerol phosphate phosphatase (n-C18:0) (EC 3.1.3.27), no gene assigned.
- 15 NADPH + Acetyl-CoA + 22 H+ + 8 Malonyl-CoA → 7 H2O + 15 NADP + 9 CoA + 8 CO2 + octadecenoate in the cytosol. b-ketoacyl synthetase (n-C18:1) (EC 2.3.1.41), no gene assigned.
- ATP + CoA + H+ + octadecenoate → PPi + AMP + Octadecenoyl-CoA in the cytosol. fatty-acid-CoA ligase (octadecenoate transport via vectoral Co-A coupling) (EC 6.2.1.3), no gene assigned.
- 11 NADPH + 16 H+ + 6 Malonyl-CoA + Isobutyryl-CoA ⇌ 5 H2O + 11 NADP + 7 CoA + 6 CO2 + Fatty acid (Iso-C16:1) in the cytosol. b-ketoacyl synthetase (Iso-C16:1) (EC 2.3.1.41), no gene assigned.
- ATP + CoA + Fatty acid (Iso-C16:1) → PPi + AMP + Iso-C16:1 CoA in the cytosol. fatty-acid--CoA ligase (Iso-C16:1) (EC 6.2.1.3), no gene assigned.
- 13 NADPH + Acetyl-CoA + 19 H+ + 7 Malonyl-CoA → 6 H2O + 13 NADP + 8 CoA + 7 CO2 + hexadecenoate in the cytosol. b-ketoacyl synthetase (n-C16:1) (EC 2.3.1.41), no gene assigned.
- ATP + CoA + H+ + hexadecenoate → PPi + AMP + Hexadecenoyl-CoA in the cytosol. fatty-acid-CoA ligase (hexadecenoate transport via vectoral Co-A coupling) (EC 6.2.1.3), no gene assigned.
- 11 NADPH + 16 H+ + 6 Malonyl-CoA + Isovaleryl-CoA ⇌ 5 H2O + 11 NADP + 7 CoA + 6 CO2 + Fatty acid (Iso-C17:1) in the cytosol. b-ketoacyl synthetase (Iso-C17:1) (EC 2.3.1.41), no gene assigned.
- ATP + CoA + Fatty acid (Iso-C17:1) → PPi + AMP + Iso-C17:1 CoA in the cytosol. fatty-acid--CoA ligase (Iso-C17:1) (EC 6.2.1.3), no gene assigned.
- ATP + H2CO3 + Holo-[carboxylase] ⇌ ADP + Phosphate + H+ + Carboxybiotin-carboxyl-carrier protein in the cytosol. biotin-carboxyl-carrier-protein:carbon-dioxide ligase (ADP-forming) (EC 6.3.4.14), no gene assigned.
- Acetyl-CoA + D-Glucose → CoA + 6-Acetyl-D-glucose in the cytosol. D-glucose O-acetyltransferase (EC 2.3.1.79), no gene assigned.
- Acetyl-CoA + Spermidine → CoA + H+ + N8-Acetylspermidine in the cytosol. Spermidine acetyltransferase (N8) (EC 2.3.1.57), no gene assigned.
- 2 Acetyl-CoA + Spermine → 2 CoA + 2 H+ + N1,N12-Diacetylspermine in the cytosol. Spermidine acetyltransferase (spermine) (EC 2.3.1.57), no gene assigned.
- Acetyl-CoA + Phosphinothricin ⇌ CoA + N-Acetylphinothricin in the cytosol. acetyl-CoA:phosphinothricin N-acetyltransferase (EC 2.3.1.183), no gene assigned.
- NADP + H+ + Reducedferredoxin ⇌ NADPH + Oxidizedferredoxin in the cytosol. Ferredoxin:NADP+ oxidoreductase (EC 1.18.1.2), no gene assigned.
- 2 Oxidizedferredoxin + H2 → 2 H+ + 2 Reducedferredoxin in the cytosol. Reduced ferredoxin:H+ oxidoreductase (EC 1.12.7.2), no gene assigned.
- CO2 + H+ + Succinyl-CoA + Reducedferredoxin ⇌ CoA + 2-Oxoglutarate + Oxidizedferredoxin in the cytosol. 2-oxoglutarate synthase (rev) (EC 1.2.7.3), no gene assigned.
- 2-Oxoglutarate + 4-Hydroxy-L-glutamate ⇌ L-Glutamate + 4-Hydroxy-2-oxoglutarate in the cytosol. 4-Hydroxy-L-glutamate:2-oxoglutarate aminotransferase (EC 2.6.1.23, 2.6.1.1), no gene assigned.
- ATP + L-Glutamate + 10-Formyltetrahydrofolate → ADP + Phosphate + H+ + 10-Formyl-THF-L-glutamate in the cytosol. 10-Formyltetrahydrofolate:L-glutamate ligase (ADP-forming) (EC 6.3.2.12, 6.3.2.17), no gene assigned.
- ATP + L-Glutamate + 10-Formyl-THF-L-glutamate → ADP + Phosphate + H+ + 10-Formyl-THF-polyglutamate in the cytosol. 10-Formyltetrahydrofolyl L-glutamate:L-glutamate gamma-ligase (EC 6.3.2.17), no gene assigned.
- NADH + 2-Oxoglutarate + H+ → NAD + 2-Hydroxyglutarate in the cytosol. rxn11732 (EC 1.1.1.95), no gene assigned.
- CoA + 2-Oxobutyrate + Oxidizedferredoxin ⇌ CO2 + H+ + Propionyl-CoA + Reducedferredoxin in the cytosol. 2-oxobutanoate:ferredoxin 2-oxidoreductase (CoA-propionylating) (EC 1.2.7.1, 1.2.7.2), no gene assigned.
- CO2 + H+ + S-2-(Indol-3-yl)acetyl-CoA + Reducedferredoxin → CoA + Indolepyruvate + Oxidizedferredoxin in the cytosol. 3-(indol-3-yl)pyruvate:ferredoxin oxidoreductase (EC 1.2.7.8), no gene assigned.
- NADH + Oxidizedferredoxin → NAD + H+ + Reducedferredoxin in the cytosol. Ferredoxin:NAD oxidoreductase (EC 1.18.1.3), no gene assigned.
- Pyruvate + H+ + Protein N-pros-phosphohistidine → Phosphoenolpyruvate + Protein histidine in the cytosol. Phosphoenolpyruvate:protein-L-histidine N-pros-phosphotransferase (EC 2.7.3.9), no gene assigned.
- UDP + Phosphoenolpyruvate → Pyruvate + UTP in the cytosol. UTP:pyruvate O2-phosphotransferase (EC 2.7.1.40), no gene assigned.
- CoA + Pyruvate + FMN + H+ → CO2 + Acetyl-CoA + FMNH2 in the cytosol. PDH2 (EC 1.2.7.1), no gene assigned.
- 5-10-Methylenetetrahydrofolate + dUMP + FMNH2 ⇌ FMN + Tetrahydrofolate + dTMP in the cytosol. TMDSf (EC 2.1.1.45), no gene assigned.
- Tetrahydrofolate + S-aminomethyldihydrolipoamide ⇌ NH3 + 5-10-Methylenetetrahydrofolate + Dihydrolipoamide in the cytosol. glycine-cleavage system (lipoamide) irreversible, mitochondrial (EC 2.1.2.10), no gene assigned.
- 5-10-Methylenetetrahydrofolate + FADH2 + tRNA UpsiC → FAD + Tetrahydrofolate + tRNA TpsiC in the cytosol. 5,10-Methylenetetrahydrofolate:tRNA-UpsiC (EC 2.1.1.74), no gene assigned.
- H2O + Pyruvate + Glyceraldehyde3-phosphate → Phosphate + CO2 + 1-Deoxy-D-xylulose in the cytosol. Hypothetical enzyme, no gene assigned.
- L-Tyrosine + L-Cysteine + 1-Deoxy-D-xylulose → H2O + CO2 + NH3 + Pyruvate + 2 H+ + 4-Methyl-5--2-hydroxyethyl-thiazole + 4-Hydroxy-benzylalcohol in the cytosol. thiazole synthesis from xylulose, no gene assigned.
- Pyruvate + dCTP ⇌ Phosphoenolpyruvate + dCDP in the cytosol. rxn90004 (EC 2.7.1.40), no gene assigned.
- Phosphoenolpyruvate + IDP → Pyruvate + ITP in the cytosol. ITP:pyruvate O2-phosphotransferase (EC 2.7.1.40), no gene assigned.
- Pyruvate + TTP ⇌ Phosphoenolpyruvate + dTDP in the cytosol. rxn90005 (EC 2.7.1.40), no gene assigned.
- D-Glucose + ITP → D-glucose-6-phosphate + IDP in the cytosol. ITP:D-hexose 6-phosphotransferase (EC 2.7.1.1), no gene assigned.
- D-glucose-6-phosphate ⇌ D-fructose-6-phosphate in the cytosol. D-Glucose-6-phosphate ketol-isomerase (EC 5.3.1.9), no gene assigned.
- UTP + D-fructose-6-phosphate → UDP + D-fructose-1,6-bisphosphate in the cytosol. UTP:D-fructose-6-phosphate 1-phosphotransferase (EC 2.7.1.11), no gene assigned.
- ITP + D-fructose-6-phosphate → IDP + D-fructose-1,6-bisphosphate in the cytosol. ITP:D-fructose-6-phosphate 1-phosphotransferase (EC 2.7.1.11), no gene assigned.
- ITP + D-Hexose ⇌ IDP + D-Hexose 6-phosphate in the cytosol. ITP:D-hexose 6-phosphotransferase (EC 2.7.1.1), no gene assigned.
- ITP + D-Fructose → D-fructose-6-phosphate + IDP in the cytosol. ITP:D-hexose 6-phosphotransferase (EC 2.7.1.1), no gene assigned.
- ITP + D-Mannose → IDP + D-mannose-6-phosphate in the cytosol. ITP:D-hexose 6-phosphotransferase (EC 2.7.1.1), no gene assigned.
- ITP + Sedoheptulose7-phosphate → IDP + Sedoheptulose 1,7-bisphosphate in the cytosol. ITP:Sedoheptulose 7-phosphate 1-phosphotransferase (EC 2.7.1.11), no gene assigned.
- ITP + GLUM → IDP + D-Glucosamine phosphate in the cytosol. ITP:D-hexose 6-phosphotransferase (EC 2.7.1.1), no gene assigned.
- ITP + Sorbitol → IDP + Sorbitol 6-phosphate in the cytosol. ITP:D-hexose 6-phosphotransferase (EC 2.7.1.1), no gene assigned.
- NAD + 4-Hydroxy-benzylalcohol ⇌ NADH + H+ + p-Hydroxybenzaldehyde in the cytosol. 4-hydroxy-benzyl-alcohol dehydrogenase, no gene assigned.
- UTP + Sedoheptulose7-phosphate → UDP + Sedoheptulose 1,7-bisphosphate in the cytosol. UTP:Sedoheptulose 7-phosphate 1-phosphotransferase (EC 2.7.1.11), no gene assigned.
- UTP + N-Acetyl-D-glucosamine1-phosphate ⇌ PPi + UDP-N-acetyl-D-galactosamine in the cytosol. UDP-N-acetylglucosamine diphosphorylase (EC 2.7.7.23), no gene assigned.
- H2O + UDP-N-acetyl-D-galactosamine → UMP + N-Acetyl-D-galactosamine 1-phosphate in the cytosol. UDP-N-acetyl-D-galactosamine pyrophosphohydrolase (periplasm) (EC 3.6.1.45), no gene assigned.
- Undecaprenylphosphate + UDP-N-acetylmuramoyl-L-alanyl-D-glutamyl-L-lysyl-D-alanyl-D-alanine ⇌ UMP + N-acetylmuramoyl-L-alanyl-D-glutamyl-L-lysyl-D-alanyl-D-alanine-diphosphoundecaprenol in the cytosol. UDPMurAc(oyl-L-Ala-D-gamma-Glu-L-Lys-D-Ala-D-Ala):undecaprenyl- (EC 2.7.8.13), no gene assigned.
- UDP-N-acetylglucosamine + N-acetylmuramoyl-L-alanyl-D-glutamyl-L-lysyl-D-alanyl-D-alanine-diphosphoundecaprenol ⇌ UDP + Undecaprenyl-diphospho-N-acetylmuramoyl-(N-acetylglucosamine)-L-alanyl-D-glutamyl-L-lysyl-D-alanyl-D-alanine in the cytosol. UDP-N-acetylglucosamine-N-acetylmuramyl-(pentapeptide)pyrophosphoryl-undecaprenol N-acetylglucosamine transferase (EC 2.4.1.227), no gene assigned.
- ATP + NH3 + Undecaprenyl-diphospho-N-acetylmuramoyl-(N-acetylglucosamine)-L-alanyl-D-glutamyl-L-lysyl-D-alanyl-D-alanine → ADP + Phosphate + H+ + Undecaprenyl-diphospho-N-acetylmuramoyl-(N-acetylglucosamine)-L-alanyl-D-glutaminyl-L-lysyl-D-alanyl-D-alanine in the cytosol. Undecaprenyl-diphospho-N-acetylmuramoyl-(N-acetylglucosamine)- (EC 6.3.1.2), no gene assigned.
- 2-Oxobutyrate + 2-Hydroxyethyl-ThPP → TPP + 2-Aceto-2-hydroxybutanoate in the cytosol. (S)-2-Aceto-2-hydroxybutanoate pyruvate-lyase (carboxylating) (EC 2.2.1.6), no gene assigned.
- TPP + D-Xylulose5-phosphate ⇌ Glyceraldehyde3-phosphate + 2-(1,2-Dihydroxyethyl)-TPP in the cytosol. D-xylulose-5-phosphate:thiamin diphosphate (EC 2.2.1.1, 2.2.1.3), no gene assigned.
- TPP + Sedoheptulose7-phosphate ⇌ ribose-5-phosphate + 2-(1,2-Dihydroxyethyl)-TPP in the cytosol. D-Sedoheptulose-7-phosphate:thiamin diphosphate (EC 2.2.1.1), no gene assigned.
- CTP + Sedoheptulose7-phosphate → CDP + Sedoheptulose 1,7-bisphosphate in the cytosol. CTP:Sedoheptulose 7-phosphate 1-phosphotransferase (EC 2.7.1.11), no gene assigned.
- CTP + 1,2-didodecanoyl-sn-glycerol 3-phosphate ⇌ PPi + CDP-1,2-didodecanoylglycerol in the cytosol. CDP-diacylglycerol synthetase (n-C12:0) (EC 2.7.7.41), no gene assigned.
- Glycerol-3-phosphate + CDP-1,2-didodecanoylglycerol ⇌ CMP + Phosphatidylglycerophosphate didodecanoyl in the cytosol. Phosphatidylglycerol synthase (n-C12:0) (EC 2.7.8.5), no gene assigned.
- H2O + Phosphatidylglycerophosphate didodecanoyl → Phosphate + H+ + Phosphatidylglycerol didodecanoyl in the cytosol. phosphatidylglycerol phosphate phosphatase (n-C14:0) (EC 3.1.3.27), no gene assigned.
- CTP + 1,2-ditetradecanoyl-sn-glycerol 3-phosphate ⇌ PPi + CDP-1,2-ditetradecanoylglycerol in the cytosol. CDP-diacylglycerol synthetase (n-C14:0) (EC 2.7.7.41), no gene assigned.
- Glycerol-3-phosphate + CDP-1,2-ditetradecanoylglycerol ⇌ CMP + Phosphatidylglycerophosphate ditetradecanoyl in the cytosol. Phosphatidylglycerol synthase (n-C14:0) (EC 2.7.8.5), no gene assigned.
- H2O + Phosphatidylglycerophosphate ditetradecanoyl → Phosphate + H+ + Phosphatidylglycerol ditetradecanoyl in the cytosol. phosphatidylglycerol phosphate phosphatase (n-C14:0) (EC 3.1.3.27), no gene assigned.
- CTP + 1,2-ditetradec-7-enoyl-sn-glycerol 3-phosphate ⇌ PPi + CDP-1,2-ditetradec-7-enoylglycerol in the cytosol. CDP-diacylglycerol synthetase (n-C14:1) (EC 2.7.7.41), no gene assigned.
- Glycerol-3-phosphate + CDP-1,2-ditetradec-7-enoylglycerol ⇌ CMP + Phosphatidylglycerophosphate ditetradec-7-enoyl in the cytosol. Phosphatidylglycerol synthase (n-C14:1) (EC 2.7.8.5), no gene assigned.
- H2O + Phosphatidylglycerophosphate ditetradec-7-enoyl → Phosphate + H+ + Phosphatidylglycerol ditetradec-7-enoyl in the cytosol. phosphatidylglycerol phosphate phosphatase (n-C14:1) (EC 3.1.3.27), no gene assigned.
- CTP + 1,2-dihexadecanoyl-sn-glycerol 3-phosphate ⇌ PPi + CDP-1,2-dihexadecanoylglycerol in the cytosol. CDP-diacylglycerol synthetase (n-C16:0) (EC 2.7.7.41), no gene assigned.
- Glycerol-3-phosphate + CDP-1,2-dihexadecanoylglycerol → CMP + Phosphatidylglycerophosphate dihexadecanoyl in the cytosol. Phosphatidylglycerol synthase (n-C16:0) (EC 2.7.8.5), no gene assigned.
- H2O + Phosphatidylglycerophosphate dihexadecanoyl → Phosphate + H+ + Phosphatidylglycerol dihexadecanoyl in the cytosol. phosphatidylglycerol phosphate phosphatase (n-C16:0) (EC 3.1.3.27), no gene assigned.
- CTP + 1,2-dihexadec-9-enoyl-sn-glycerol 3-phosphate ⇌ PPi + CDP-1,2-dihexadec-9-enoylglycerol in the cytosol. CDP-diacylglycerol synthetase (n-C16:1) (EC 2.7.7.41), no gene assigned.
- Glycerol-3-phosphate + CDP-1,2-dihexadec-9-enoylglycerol ⇌ CMP + Phosphatidylglycerophosphate dihexadec-9-enoyl in the cytosol. Phosphatidylglycerol synthase (n-C16:1) (EC 2.7.8.5), no gene assigned.
- H2O + Phosphatidylglycerophosphate dihexadec-9-enoyl → Phosphate + H+ + Phosphatidylglycerol dihexadec-9-enoyl in the cytosol. phosphatidylglycerol phosphate phosphatase (n-C16:1) (EC 3.1.3.27), no gene assigned.
- CTP + 1,2-dioctadec-11-enoyl-sn-glycerol 3-phosphate ⇌ PPi + CDP-1,2-dioctadec-11-enoylglycerol in the cytosol. CDP-diacylglycerol synthetase (n-C18:1) (EC 2.7.7.41), no gene assigned.
- Glycerol-3-phosphate + CDP-1,2-dioctadec-11-enoylglycerol ⇌ CMP + Phosphatidylglycerophosphate dioctadec-11-enoyl in the cytosol. Phosphatidylglycerol synthase (n-C18:1) (EC 2.7.8.5), no gene assigned.
- H2O + Phosphatidylglycerophosphate dioctadec-11-enoyl → Phosphate + H+ + Phosphatidylglycerol dioctadec-11-enoyl in the cytosol. phosphatidylglycerol phosphate phosphatase (n-C18:1) (EC 3.1.3.27), no gene assigned.
- CTP + flavodoxin (reduced) ⇌ H2O + dCTP + flavodoxin (oxidized) in the cytosol. ribonucleoside-triphosphate reductase (CTP) (flavodoxin), no gene assigned.
- NADPH + H+ + flavodoxin (oxidized) ⇌ NADP + flavodoxin (reduced) in the cytosol. flavodoxin reductase (NADPH) (EC 1.18.1.2), no gene assigned.
- ATP + flavodoxin (reduced) ⇌ H2O + dATP + flavodoxin (oxidized) in the cytosol. ribonucleoside-triphosphate reductase (ATP) (flavodoxin), no gene assigned.